A KEGG organism pathway
Organism: Lactococcus lactis subsp. cremoris A76 (Prokaryotes > Bacteria > Bacilli > Lactococcus)
The steps and any description are KEGG's general ones. This genome's genes are matched to them by orthology.

[Reaction sequence 1]
1) Pyruvate + Thiamin diphosphate => 2-(alpha-Hydroxyethyl)thiamine diphosphate. Pyruvate + Thiamin diphosphate <=> 2-(alpha-Hydroxyethyl)thiamine diphosphate + CO2 (R00014, EC 1.2.4.1). Catalysed by pyruvate dehydrogenase E1 component subunit alpha: llh_0210; pyruvate dehydrogenase E1 component subunit beta: llh_0205.
2) 2-(alpha-Hydroxyethyl)thiamine diphosphate + Enzyme N6-(lipoyl)lysine <=> [Dihydrolipoyllysine-residue acetyltransferase] S-acetyldihydrolipoyllysine + Thiamin diphosphate (R03270, EC 1.2.4.1). Catalysed by pyruvate dehydrogenase E1 component subunit alpha: llh_0210; pyruvate dehydrogenase E1 component subunit beta: llh_0205.
3) [Dihydrolipoyllysine-residue acetyltransferase] S-acetyldihydrolipoyllysine => Acetyl-CoA + Enzyme N6-(dihydrolipoyl)lysine. Acetyl-CoA + Enzyme N6-(dihydrolipoyl)lysine <=> CoA + [Dihydrolipoyllysine-residue acetyltransferase] S-acetyldihydrolipoyllysine (R02569, EC 2.3.1.12). Catalysed by pyruvate dehydrogenase E2 component (dihydrolipoyllysine-residue acetyltransferase): llh_0200.
- Alternative to steps 1-3: Pyruvate => Acetyl-CoA. Pyruvate + CoA + NAD+ <=> Acetyl-CoA + CO2 + NADH + H+ (R00209, EC 1.2.1.104). Catalysed by pyruvate dehydrogenase E1 component subunit alpha: llh_0210; pyruvate dehydrogenase E1 component subunit beta: llh_0205; dihydrolipoyl dehydrogenase: llh_0195; pyruvate dehydrogenase E2 component (dihydrolipoyllysine-residue acetyltransferase): llh_0200. Alternatively: 2 Reduced ferredoxin + Acetyl-CoA + CO2 + 2 H+ <=> 2 Oxidized ferredoxin + Pyruvate + CoA (R01196, EC 1.2.7.1). Catalysed by pyruvate-ferredoxin/flavodoxin oxidoreductase: llh_2480. Alternatively: Pyruvate + CoA + Oxidized flavodoxin <=> Acetyl-CoA + CO2 + Reduced flavodoxin (R10866, EC 1.2.8.1). Catalysed by pyruvate-ferredoxin/flavodoxin oxidoreductase: llh_2480.
4) Enzyme N6-(dihydrolipoyl)lysine <=> Enzyme N6-(lipoyl)lysine. Enzyme N6-(dihydrolipoyl)lysine + NAD+ <=> Enzyme N6-(lipoyl)lysine + NADH + H+ (R07618, EC 1.8.1.4). Catalysed by dihydrolipoyl dehydrogenase: llh_0195.

[Further reactions]
- Dihydrolipoylprotein <=> Lipoylprotein. Dihydrolipoylprotein + NAD+ <=> Lipoylprotein + NADH + H+ (R03815, EC 1.8.1.4). Catalysed by dihydrolipoyl dehydrogenase: llh_0195.
- (R)-Lipoate => Lipoyl-AMP. ATP + (R)-Lipoate <=> Diphosphate + Lipoyl-AMP (R07770, EC 6.3.1.20). Catalysed by lipoate---protein ligase: llh_0215.
- Octanoic acid => [Lipoyl-carrier protein E2]-N6-octanoyl-L-lysine. ATP + Octanoic acid + Lipoyl-carrier protein E2 <=> [Lipoyl-carrier protein E2]-N6-octanoyl-L-lysine + AMP + Diphosphate (R12429, EC 6.3.1.20). Catalysed by lipoate---protein ligase: llh_0215.
- (R)-Lipoate => Lipoylprotein. ATP + (R)-Lipoate + Glycine cleavage system H <=> Lipoylprotein + AMP + Diphosphate (R12433, EC 6.3.1.20). Catalysed by lipoate---protein ligase: llh_0215.
- Dihydrolipoate => Dihydrolipoyl-AMP. ATP + Dihydrolipoate <=> Dihydrolipoyl-AMP + Diphosphate (R12434). Catalysed by lipoate---protein ligase: llh_0215.
- (R)-Lipoate => Enzyme N6-(lipoyl)lysine. ATP + (R)-Lipoate + Lipoyl-carrier protein E2 <=> Enzyme N6-(lipoyl)lysine + AMP + Diphosphate (R12449, EC 6.3.1.20). Catalysed by lipoate---protein ligase: llh_0215.

This pathway is Lipoic acid metabolism - Lactococcus lactis subsp. cremoris A76.
KEGG pathway llr00785
Class: Metabolism > Metabolism of cofactors and vitamins

[Modules complete in this genome]
- Pyruvate oxidation, pyruvate => acetyl-CoA (M00307)
